Cardiolipin Biosynthesis CL(i-12:0/i-12:0/i-17:0/a-17:0)[rac] (SMP0376491)

Organism: Homo sapiens
Category: Metabolite Pathway / Metabolic

Reactions among these elements
1. Dihydroxyacetone phosphate + NADH => Glycerol 3-phosphate + NAD; catalyst: Glycerol-3-phosphate dehydrogenase [NAD(+)], cytoplasmic (GPD1)
2. Isododecanoyl-CoA + Glycerol 3-phosphate => Coenzyme A + LysoPA(i-12:0/0:0); catalyst: Glycerol-3-phosphate acyltransferase (GPAM)
3. LysoPA(i-12:0/0:0) + Isododecanoyl-CoA => PA(i-12:0/i-12:0) + Coenzyme A; catalyst: 1-Acyl-sn-glycerol-3-phosphate acyltransferase epsilon (AGPAT5)
4. Cytidine triphosphate + PA(i-12:0/i-12:0) => Pyrophosphate + CDP-DG(i-12:0/i-12:0); catalyst: Phosphatidate cytidylyltransferase 2 (CDS2)
5. CDP-DG(i-12:0/i-12:0) + Glycerol 3-phosphate => PGP(i-12:0/i-12:0) + Cytidine monophosphate; catalyst: CDP-diacylglycerol--glycerol-3-phosphate 3-phosphatidyltransferase, mitochondrial (PGS1)

Proteins
Glycerol-3-phosphate dehydrogenase [NAD(+)], cytoplasmic (GPD1, P21695); 1-Acyl-sn-glycerol-3-phosphate acyltransferase epsilon (AGPAT5, Q9NUQ2); Phosphatidate cytidylyltransferase 2 (CDS2, O95674); CDP-diacylglycerol--glycerol-3-phosphate 3-phosphatidyltransferase, mitochondrial (PGS1, Q32NB8); Phosphatidylglycerophosphatase and protein-tyrosine phosphatase 1 (PTPMT1, Q8WUK0); Cardiolipin synthase (CRLS1, Q9UJA2); Glycerol-3-phosphate acyltransferase

Genes in the diagram
GPAM

Metabolites
CDP-DG(i-12:0/i-12:0); CDP-DG(i-17:0/a-17:0); Coenzyme A; Cytidine monophosphate; Cytidine triphosphate; Dihydroxyacetone phosphate; Glycerol 3-phosphate; Hydrogen Ion; Isododecanoyl-CoA; LysoPA(i-12:0/0:0); NAD; NADH; PA(i-12:0/i-12:0); PG(16:0/16:0); PGP(i-12:0/i-12:0); Phosphate; Pyrophosphate; Water

Summary
Cardiolipin (CL) is an important component of the inner mitochondrial membrane where it constitutes about 20% of the total lipid composition. It is essential for the optimal function of numerous enzymes that are involved in mitochondrial energy metabolism (Wikipedia). Cardiolipin biosynthesis occurs mainly in the mitochondria, but there also exists an alternative synthesis route for CDP-diacylglycerol that takes place in the endoplasmic reticulum. This second route may supplement this pathway. All membrane-localized enzymes are coloured dark green in the image. First, dihydroxyacetone phosphate (or glycerone phosphate) from glycolysis is used by the cytosolic enzyme glycerol-3-phosphate dehydrogenase [NAD(+)] to synthesize sn-glycerol 3-phosphate. Second, the mitochondrial outer membrane enzyme glycerol-3-phosphate acyltransferase esterifies an acyl-group to the sn-1 position of sn-glycerol 3-phosphate to form 1-acyl-sn-glycerol 3-phosphate (lysophosphatidic acid or LPA). Third, the enzyme 1-acyl-sn-glycerol-3-phosphate acyltransferase converts LPA into phosphatidic acid (PA or 1,2-diacyl-sn-glycerol 3-phosphate) by esterifying an acyl-group to the sn-2 position of the glycerol backbone. PA is then transferred to the inner mitochondrial membrane to continue cardiolipin synthesis. Fourth, magnesium-dependent phosphatidate cytidylyltransferase catalyzes the conversion of PA into CDP-diacylglycerol. Fifth, CDP-diacylglycerol--glycerol-3-phosphate 3-phosphatidyltransferase synthesizes phosphatidylglycerophosphate (PGP). Sixth, phosphatidylglycerophosphatase and protein-tyrosine phosphatase dephosphorylates PGP to form phosphatidylglycerol (PG). Last, cardiolipin synthase catalyzes the synthesis of cardiolipin by transferring a phosphatidyl group from a second CDP-diacylglycerol to PG. It requires a divalent metal cation cofactor.

References
PMID 16678169, PMID 21173190, PMID 22409430, PMID 18238778, PMID 16460752, PMID 24549054, PMID 7772607, PMID 14702039, PMID 17974005